One subsystem of Dyadobacter_sp_SG02 (AuReMe/HoloInteract), a genome-scale metabolic model of Dyadobacter sp. SG02: 3 reactions and 1 gene.

reaction | equation | compartment | EC | gene rule | PMID
RXN-20456 | NADPH + H2O -> (R)-NADPHX | cytosol | - | - | -
RXN-20457 | NADPH + H2O -> (S)-NADPHX | cytosol | - | - | -
NAD(P)H-hydrate dehydratase | ATP + (S)-NADPHX -> NADPH + ADP + phosphate + H+ | cytosol | - | BMW93_RS01940 | -

Subsystem: NADPH repair (eukaryotes)